Cardiolipin Biosynthesis CL(i-14:0/i-14:0/15:0/a-21:0) (SMP0504471)

Organism: Mus musculus
Category: Metabolite Pathway / Metabolic

Description:
Cardiolipin (CL) is an important component of the inner mitochondrial membrane where it constitutes about 20% of the total lipid composition. It is essential for the optimal function of numerous enzymes that are involved in mitochondrial energy metabolism (Wikipedia). Cardiolipin biosynthesis occurs mainly in the mitochondria, but there also exists an alternative synthesis route for CDP-diacylglycerol that takes place in the endoplasmic reticulum. This second route may supplement this pathway. All membrane-localized enzymes are coloured dark green in the image. First, dihydroxyacetone phosphate (or glycerone phosphate) from glycolysis is used by the cytosolic enzyme glycerol-3-phosphate dehydrogenase [NAD(+)] to synthesize sn-glycerol 3-phosphate. Second, the mitochondrial outer membrane enzyme glycerol-3-phosphate acyltransferase esterifies an acyl-group to the sn-1 position of sn-glycerol 3-phosphate to form 1-acyl-sn-glycerol 3-phosphate (lysophosphatidic acid or LPA). Third, the enzyme 1-acyl-sn-glycerol-3-phosphate acyltransferase converts LPA into phosphatidic acid (PA or 1,2-diacyl-sn-glycerol 3-phosphate) by esterifying an acyl-group to the sn-2 position of the glycerol backbone. PA is then transferred to the inner mitochondrial membrane to continue cardiolipin synthesis. Fourth, magnesium-dependent phosphatidate cytidylyltransferase catalyzes the conversion of PA into CDP-diacylglycerol. Fifth, CDP-diacylglycerol--glycerol-3-phosphate 3-phosphatidyltransferase synthesizes phosphatidylglycerophosphate (PGP). Sixth, phosphatidylglycerophosphatase and protein-tyrosine phosphatase dephosphorylates PGP to form phosphatidylglycerol (PG). Last, cardiolipin synthase catalyzes the synthesis of cardiolipin by transferring a phosphatidyl group from a second CDP-diacylglycerol to PG. It requires a divalent metal cation cofactor.

Proteins:
Glycerol-3-phosphate dehydrogenase [NAD(+)], cytoplasmic (Gpd1, P13707); Glycerol-3-phosphate dehydrogenase [NAD(+)], cytoplasmic (Gpd1, Q5DTS5); 1-Acyl-sn-glycerol-3-phosphate acyltransferase epsilon (Agpat5, Q9D1E8); 1-acyl-sn-glycerol-3-phosphate acyltransferase epsilon (Agpat5, Q8CGN6); Phosphatidate cytidylyltransferase 2 (Cds2, Q99L43); Phosphatidate cytidylyltransferase 2 (Cds2, Q6NSU1); CDP-diacylglycerol--glycerol-3-phosphate 3-phosphatidyltransferase, mitochondrial (Pgs1, Q8BHF7); CDP-diacylglycerol--glycerol-3-phosphate 3-phosphatidyltransferase, mitochondrial (Pgs1, Q8R4R7); Phosphatidylglycerophosphatase and protein-tyrosine phosphatase 1 (Ptpmt1, Q66GT5); Phosphatidylglycerophosphatase and protein-tyrosine phosphatase 1 (Ptpmt1, Q9D622); Glycerol-3-phosphate acyltransferase; Cardiolipin synthase

Genes in the diagram:
Gpam, Crls1

Metabolites:
CDP-DG(i-14:0/i-14:0); Coenzyme A; Cytidine monophosphate; Cytidine triphosphate; Dihydroxyacetone phosphate; Glycerol 3-phosphate; Hydrogen Ion; Isotetradecanoyl-CoA; LysoPA(i-14:0/0:0); NAD; NADH; PA(i-14:0/i-14:0); PG(16:0/16:0); PGP(i-14:0/i-14:0); Phosphate; Pyrophosphate; Water

Reactions among these elements:
1. Dihydroxyacetone phosphate + NADH => Glycerol 3-phosphate + NAD; catalysed by Glycerol-3-phosphate dehydrogenase [NAD(+)], cytoplasmic (Gpd1)
2. Isotetradecanoyl-CoA + Glycerol 3-phosphate => Coenzyme A + LysoPA(i-14:0/0:0); catalysed by Glycerol-3-phosphate acyltransferase
3. LysoPA(i-14:0/0:0) + Isotetradecanoyl-CoA => PA(i-14:0/i-14:0) + Coenzyme A; catalysed by 1-Acyl-sn-glycerol-3-phosphate acyltransferase epsilon
4. Cytidine triphosphate + PA(i-14:0/i-14:0) => Pyrophosphate + CDP-DG(i-14:0/i-14:0); catalysed by Phosphatidate cytidylyltransferase 2
5. CDP-DG(i-14:0/i-14:0) + Glycerol 3-phosphate => PGP(i-14:0/i-14:0) + Cytidine monophosphate; catalysed by CDP-diacylglycerol--glycerol-3-phosphate 3-phosphatidyltransferase, mitochondrial

References:
PMID 3027100, PMID 3755721, PMID 3015943, PMID 1721057, PMID 16682971, PMID 16141072